One subsystem of filtered-Reactions.tbl (DriesClose/Validation-PaRMMoSaHN), a genome-scale metabolic model of an organism or community that the file does not name: 4 reactions and 2 genes.

1. (R)-Pantoate:NADP+ 2-oxidoreductase, EC 1.1.1.169
   NADP + Pantoate <-> H+ + NADPH + 2-Dehydropantoate  (cytosol)
   Genes: MAHDIM_07535
   KEGG R02472; MetaNetX MNXR97779

2. ATP:pantothenate 4'-phosphotransferase, EC 2.7.1.33
   ATP + Pantetheine -> H+ + ADP + Phosphopantetheine  (cytosol)
   Genes: MAHDIM_07860
   KEGG R02971; MetaNetX MNXR95885

3. ATP:pantothenate 4'-phosphotransferase, EC 2.7.1.33
   ATP + N-Pantothenoylcysteine -> H+ + ADP + (R)-4'-Phosphopantothenoyl-L-cysteine  (cytosol)
   Genes: MAHDIM_07860
   KEGG R04391; MetaNetX MNXR95866

4. ATP:pantothenate 4'-phosphotransferase, EC 2.7.1.33
   ATP + PAN -> H+ + ADP + 4-phosphopantothenate  (cytosol)
   Genes: MAHDIM_07860
   KEGG R03018; MetaNetX MNXR103050

Subsystem: phosphopantothenate biosynthesis I